Cardiolipin Biosynthesis CL(i-12:0/16:0/i-22:0/23:0) (SMP0315311)

Organism: Mus musculus
Category: Metabolite Pathway / Metabolic

Summary
Cardiolipin (CL) is an important component of the inner mitochondrial membrane where it constitutes about 20% of the total lipid composition. It is essential for the optimal function of numerous enzymes that are involved in mitochondrial energy metabolism (Wikipedia). Cardiolipin biosynthesis occurs mainly in the mitochondria, but there also exists an alternative synthesis route for CDP-diacylglycerol that takes place in the endoplasmic reticulum. This second route may supplement this pathway. All membrane-localized enzymes are coloured dark green in the image. First, dihydroxyacetone phosphate (or glycerone phosphate) from glycolysis is used by the cytosolic enzyme glycerol-3-phosphate dehydrogenase [NAD(+)] to synthesize sn-glycerol 3-phosphate. Second, the mitochondrial outer membrane enzyme glycerol-3-phosphate acyltransferase esterifies an acyl-group to the sn-1 position of sn-glycerol 3-phosphate to form 1-acyl-sn-glycerol 3-phosphate (lysophosphatidic acid or LPA). Third, the enzyme 1-acyl-sn-glycerol-3-phosphate acyltransferase converts LPA into phosphatidic acid (PA or 1,2-diacyl-sn-glycerol 3-phosphate) by esterifying an acyl-group to the sn-2 position of the glycerol backbone. PA is then transferred to the inner mitochondrial membrane to continue cardiolipin synthesis. Fourth, magnesium-dependent phosphatidate cytidylyltransferase catalyzes the conversion of PA into CDP-diacylglycerol. Fifth, CDP-diacylglycerol--glycerol-3-phosphate 3-phosphatidyltransferase synthesizes phosphatidylglycerophosphate (PGP). Sixth, phosphatidylglycerophosphatase and protein-tyrosine phosphatase dephosphorylates PGP to form phosphatidylglycerol (PG). Last, cardiolipin synthase catalyzes the synthesis of cardiolipin by transferring a phosphatidyl group from a second CDP-diacylglycerol to PG. It requires a divalent metal cation cofactor.

References
PMID 3027100, PMID 3755721, PMID 3015943, PMID 1721057, PMID 16682971, PMID 16141072